phosphopantothenate biosynthesis I in an organism or community that the file does not name
Subsystem of filtered-Reactions.tbl (DriesClose/Validation-PaRMMoSaHN), a genome-scale metabolic model of an organism or community that the file does not name. It holds 3 reactions and 2 genes.

- 3-Methyl-2-oxobutanoate + Formaldehyde → 2-Dehydropantoate in the cytosol. 2-dehydropantoate formaldehyde-lyase (3-methyl-2-oxobutanoate-forming) (EC 2.1.2.11), encoded by BPNJPA_13015.
- H2O + 5-10-Methylenetetrahydrofolate + 3-Methyl-2-oxobutanoate ⇌ Tetrahydrofolate + 2-Dehydropantoate in the cytosol. 5,10-Methylenetetrahydrofolate:3-methyl-2-oxobutanoate hydroxymethyltransferase (EC 2.1.2.11), encoded by BPNJPA_13015.
- ATP + beta-Alanine + Pantoate → 2 H+ + AMP + PPi + PAN in the cytosol. (R)-Pantoate:beta-alanine ligase (AMP-forming) (EC 6.3.2.1), encoded by BPNJPA_13020.

Genes: BPNJPA_13015, BPNJPA_13020